Methionine Biosynthesis (SMP0403905)

Organism: Escherichia coli O111:H- str. 11128
Category: Metabolite Pathway / Metabolic
Propagated by homology from SMP0000834

Summary
This pathway shows the biosynthesis of methionine, which is an energy-costly process. Lysine biosynthesis produces L-Aspartate-semialdehyde, which later on is catalyzed to L-homoserine by bifunctional aspartokinase (also named homoserine dehydrogenase) 1 and 2. Homoserine is then activated by O-succinylation to form O-succinyl-L-homoserine via homoserine O-succinyltransferase (metA). Combining with L-cysteine, O-succinyl-L-homoserine form L-cystathionine and succinic acid by cystathionine gamma-synthase (metB). Cleavage of L-cystathionine by cystathionine beta-lyase (metC) or Protein MalY(as ) generates two small molecules: homocysteine and 2-aminoprop-2-enoate. Methionine synthase(MetH) or 5-methyltetrahydropteroyltriglutamate--homocysteine methyltransferase(MetE) will catalyzehomocysteine to form the final product: methionine. In E.coli, MetH can only function with existence of cobalamin (Vitamin B12), which can be available in the guy; without cobalamin, MetE will not be repressed so that it will catalyze the methionine. Methionine can be transported out of cell (into periplasmic space) by leucine efflux transporter.

References
PMID 2654885, PMID 6094503, PMID 10572016, PMID 6361020, PMID 8346018, PMID 9278503, PMID 3513164, PMID 16738553, PMID 1856179, PMID 9097039, PMID 6298218, PMID 7003595, PMID 390305, PMID 9882684, PMID 2185137, PMID 2668277, PMID 8369296, PMID 1339288, PMID 1379743